One subsystem of iAF1260 (Alef125/Biology), a genome-scale metabolic model of an organism or community that the file does not name: 22 reactions.
The model file names no subsystems; reactions are grouped by the subsystem or pathway that their identifiers have in BiGG, VMH, KEGG or MetaCyc, so a group may be only a fragment of its pathway.

- D-Glycerate 2-phosphate <-> H2O + Phosphoenolpyruvate in the cytosol. Enolase (EC 4.2.1.11), no gene assigned.
- ADP C10H12N5O10P2 + H+ + Phosphoenolpyruvate -> ATP C10H12N5O13P3 + Pyruvate in the cytosol. Pyruvate kinase (EC 2.7.1.40), no gene assigned.
- CoA + NAD+ + Pyruvate -> Acetyl-CoA + CO2 + NADH in the cytosol. Pyruvate dehydrogenase (EC 1.2.1, 1.2.1.51, 1.2.4.1), no gene assigned.
- ATP C10H12N5O13P3 + H2O + Pyruvate -> AMP C10H12N5O7P + 2 H+ + Phosphoenolpyruvate + Phosphate in the cytosol. Phosphoenolpyruvate synthase (EC 2.7.9.2), no gene assigned.
- D-Glucose 1-phosphate + H2O -> glc-D + Phosphate in the periplasm. Glucose-1-phosphatase (EC 3.1.3.10), no gene assigned.
- D-Glycerate 2-phosphate <-> 3-Phospho-D-glycerate in the cytosol. Phosphoglycerate mutase (EC 5.4.2.1, 5.4.2.11, 5.4.2.12), no gene assigned.
- 3-Phospho-D-glycerate + ATP C10H12N5O13P3 <-> 3-Phospho-D-glyceroyl phosphate + ADP C10H12N5O10P2 in the cytosol. Phosphoglycerate kinase (EC 2.7.2.3), no gene assigned.
- Glyceraldehyde 3-phosphate + NAD+ + Phosphate <-> 3-Phospho-D-glyceroyl phosphate + H+ + NADH in the cytosol. Glyceraldehyde-3-phosphate dehydrogenase (EC 1.2.1.12, 1.2.1.59), no gene assigned.
- D-Fructose 6-phosphate <-> Dihydroxyacetone + Glyceraldehyde 3-phosphate in the cytosol. Fructose 6-phosphate aldolase (EC 4.1.2), no gene assigned.
- D-Fructose 1,6-bisphosphate <-> Dihydroxyacetone phosphate + Glyceraldehyde 3-phosphate in the cytosol. Fructose-bisphosphate aldolase (EC 4.1.2.13), no gene assigned.
- Dihydroxyacetone phosphate <-> Glyceraldehyde 3-phosphate in the cytosol. Triose-phosphate isomerase (EC 5.3.1.1), no gene assigned.
- D-Fructose 1,6-bisphosphate + H2O -> D-Fructose 6-phosphate + Phosphate in the cytosol. Fructose-bisphosphatase (EC 3.1.3.11), no gene assigned.
- ATP C10H12N5O13P3 + D-Fructose 6-phosphate -> ADP C10H12N5O10P2 + D-Fructose 1,6-bisphosphate + H+ in the cytosol. Phosphofructokinase (EC 2.7.1.11), no gene assigned.
- D-Glucose 6-phosphate <-> D-Fructose 6-phosphate in the cytosol. Glucose-6-phosphate isomerase (EC 5.3.1.9), no gene assigned.
- D-Glucose 6-phosphate + H2O -> glc-D + Phosphate in the cytosol. Glucose-6-phosphate phosphatase (EC 3.1.3.58, 3.1.3.9), no gene assigned.
- ATP C10H12N5O13P3 + glc-D -> ADP C10H12N5O10P2 + D-Glucose 6-phosphate + H+ in the cytosol. Hexokinase (D-glucose:ATP) (EC 2.7.1.1, 2.7.1.2), no gene assigned.
- Glycogen C6H10O5 -> Branching glycogen in the cytosol. 1,4-alpha-glucan branching enzyme (glycogen -> bglycogen) (EC 2.4.1.18), no gene assigned.
- Branching glycogen + Phosphate -> D-Glucose 1-phosphate in the cytosol. Glycogen phosphorylase (EC 2.4.1.1), no gene assigned.
- ATP C10H12N5O13P3 + D-Glucose 1-phosphate + H+ -> ADPglucose C16H23N5O15P2 + Diphosphate in the cytosol. Glucose-1-phosphate adenylyltransferase (EC 2.7.7.27), no gene assigned.
- ADPglucose C16H23N5O15P2 -> ADP C10H12N5O10P2 + Glycogen C6H10O5 + H+ in the cytosol. Glycogen synthase (ADPGlc) (EC 2.4.1.21), no gene assigned.
- Glycogen C6H10O5 + Phosphate -> D-Glucose 1-phosphate in the cytosol. Glycogen phosphorylase, no gene assigned.
- Branching glycogen -> Glycogen C6H10O5 in the cytosol. Glycogen debranching enzyme (bglycogen -> glycogen) (EC 2.4.1.18), no gene assigned.

Subsystem: Glycolysis / Gluconeogenesis